32019.101 (emmamglass/PATHGENN): Valine, leucine and isoleucine biosynthesis
Organism: Campylobacter fetus subsp. fetus
16 reactions and 9 genes.
The model file names no subsystems; reactions are grouped by the subsystem or pathway that their identifiers have in BiGG, VMH, KEGG or MetaCyc, so a group may be only a fragment of its pathway.
Identifiers like cff:CFF8240_1752 are KEGG genes, often of other species, which seem to stand in for this genome's matching genes.

- 2,3-Dihydroxy-3-methylvalerate -> 3MOP + H2O in the cytosol. Dihydroxy-Acid Dehydratase (EC 4.2.1.9), encoded by cff:CFF8240_1752.
- D-Citramalate <-> H2O + Citraconate in the cytosol. (R)-2-Methylmalate Hydro-Lyase (EC 4.2.1.35), encoded by cff:CFF8240_0195 or cfv:CFVI03293_0739.
- Citraconate + H2O <-> D-erythro-3-Methylmalate in the cytosol. 2-methylmaleate hydratase, encoded by cff:CFF8240_0195 or cfv:CFVI03293_0739.
- NAD + D-erythro-3-Methylmalate -> NADH + CO2 + 2-Oxobutyrate in the cytosol. (2R,3S)-3-methylmalate:NAD+ oxidoreductase (EC 1.1.1.85), encoded by cff:CFF8240_1020.
- Pyruvate + H+ + 2-Oxobutyrate <-> CO2 + 2-Aceto-2-hydroxybutanoate in the cytosol. Acetolactate Synthase (EC 2.2.1.6), encoded by cff:CFF8240_0816 or cff:CFF8240_0817.
- 2-Aceto-2-hydroxybutanoate <-> (R)-3-Hydroxy-3-methyl-2-oxopentanoate in the cytosol. (S)-2-Aceto-2-hydroxybutanoate:NADP+ oxidoreductase (isomerizing) (EC 1.1.1.86, 5.4.99.3), encoded by cfv:CFVI03293_1124.
- NADP + 2,3-Dihydroxy-3-methylvalerate <-> NADPH + H+ + (R)-3-Hydroxy-3-methyl-2-oxopentanoate in the cytosol. (R)-2,3-Dihydroxy-3-methylpentanoate:NADP+ oxidoreductase (EC 1.1.1.86), encoded by cfv:CFVI03293_1124.
- 3-Isopropylmalate <-> H2O + 2-Isopropylmaleate in the cytosol. Isopropylmalate Isomerase (EC 4.2.1.33), encoded by cff:CFF8240_0195 or cfv:CFVI03293_0739.
- 2-Isopropylmalate <-> 2-Isopropylmaleate + H2O in the cytosol. Isopropylmalate Isomerase (EC 4.2.1.33), encoded by cff:CFF8240_0195 or cfv:CFVI03293_0739.
- NADP + 2,3-Dihydroxy-isovalerate <-> NADPH + H+ + 2-Oxo-3-hydroxyisovalerate in the cytosol. (R)-2,3-Dihydroxy-3-methylbutanoate:NADP+ oxidoreductase (EC 1.1.1.86), encoded by cfv:CFVI03293_1124.
- (2S)-2-hydroxy-2-methyl-3-oxobutanoate <-> 2-Oxo-3-hydroxyisovalerate in the cytosol. (S)-2-Acetolactate methylmutase (EC 1.1.1.86, 5.4.99.3), encoded by cfv:CFVI03293_1124.
- NAD + 3-Isopropylmalate <-> 2-isopropyl-3-oxosuccinate + NADH + H+ in the cytosol. (2R,3S)-3-isopropylmalate:NAD+ oxidoreductase (EC 1.1.1.85), encoded by cff:CFF8240_1020.
- 2 Pyruvate + H+ -> CO2 + (2S)-2-hydroxy-2-methyl-3-oxobutanoate in the cytosol. (S)-2-acetolactate pyruvate-lyase (carboxylating) (EC 2.2.1.6, 4.1.3.18), encoded by cff:CFF8240_0816 or cff:CFF8240_0817.
- (2S)-2-hydroxy-2-methyl-3-oxobutanoate + NADPH + H+ <-> NADP + (2R)-2,3-dihydroxy-3-methylbutanoate in the cytosol. (R)-2,3-Dihydroxy-3-methylbutanoate:NADP+ oxidoreductase (isomerizing) (EC 1.1.1.86), encoded by cfv:CFVI03293_1124.
- (2R)-2,3-dihydroxy-3-methylbutanoate -> H2O + 3-Methyl-2-oxobutanoate in the cytosol. (R)-2,3-Dihydroxy-3-methylbutanoate hydro-lyase (EC 4.2.1.9), encoded by cff:CFF8240_1752.
- Acetyl-CoA + 3-Methyl-2-oxobutanoate + H2O -> 2-Isopropylmalate + CoA + H+ in the cytosol. 2-Isopropylmalate Synthase (EC 2.3.3.13, 4.1.3.12), encoded by cff:CFF8240_0690 or cff:CFF8240_1344.